A KEGG organism pathway
Organism: Thalassotalea sp. PS06 (Prokaryotes > Bacteria > other Gammaproteobacteria > Thalassotalea)
Genes are placed on KEGG's reference pathway by orthology. The organism may not use every step.

## Reaction sequence 1 (genes listed for only part of it)
Step 1: Pyruvate => (R)-2-Methylmalate. Reaction R07399. No gene is listed for this step.
Step 2: (R)-2-Methylmalate <=> 2-Methylmaleate. (R)-2-Methylmalate <=> 2-Methylmaleate + H2O (R03896, EC 4.2.1.35). Catalysed by 3-isopropylmalate/(R)-2-methylmalate dehydratase large subunit: leuC (FNC98_13550); 3-isopropylmalate/(R)-2-methylmalate dehydratase small subunit: leuD (FNC98_13555).
Step 3: 2-Methylmaleate <=> D-erythro-3-Methylmalate. 2-Methylmaleate + H2O <=> D-erythro-3-Methylmalate (R03898, EC 4.2.1.35). Catalysed by 3-isopropylmalate/(R)-2-methylmalate dehydratase large subunit: leuC; 3-isopropylmalate/(R)-2-methylmalate dehydratase small subunit: leuD.
Step 4: D-erythro-3-Methylmalate <=> 2-Oxobutanoate. 2-Oxobutanoate + CO2 + NADH + H+ <=> D-erythro-3-Methylmalate + NAD+ (R00994, EC 1.1.1.85). Catalysed by 3-isopropylmalate dehydrogenase: leuB (FNC98_13545).

## Further reactions
Pyruvate => (S)-2-Acetolactate. (S)-2-Acetolactate + CO2 <=> 2 Pyruvate (R00226, EC 2.2.1.6). Catalysed by acetolactate synthase I/II/III large subunit: FNC98_05775, FNC98_08965, FNC98_15805; acetolactate synthase I/III small subunit: ilvN (FNC98_05770); acetolactate synthase II small subunit: ilvM (FNC98_15800).
L-erythro-3-Methylmalyl-CoA <=> 2-Methylfumaryl-CoA. L-erythro-3-Methylmalyl-CoA <=> 2-Methylfumaryl-CoA + H2O (R05076, EC 4.2.1.148). Catalysed by 2-methylfumaryl-CoA hydratase: FNC98_15555.
Itaconate <=> Itaconyl-CoA. ATP + Itaconate + CoA <=> ADP + Orthophosphate + Itaconyl-CoA (R02404, EC 6.2.1.5). Catalysed by succinyl-CoA synthetase alpha subunit: sucD (FNC98_09250); succinyl-CoA synthetase beta subunit: sucC (FNC98_09255).

This pathway is C5-Branched dibasic acid metabolism - Thalassotalea sp. PS06.
KEGG pathway thap00660
Class: Metabolism > Carbohydrate metabolism
